Metabolic pathways - Edwardsiella piscicida C07-087 (part 7 of 8)
KEGG pathway etc01100
Organism: Edwardsiella piscicida C07-087 (Prokaryotes > Bacteria > Enterobacteria > Edwardsiella)
Derived from the reference map by orthology, which does not show that the pathway is active here.

[Further reactions]
  L-Serine <=> D-Serine (R00589, EC 5.1.1.10). Catalysed by amino-acid racemase: ETAC_05520.
  D-Serine <=> Pyruvate. D-Serine <=> Pyruvate + Ammonia (R00221, EC 4.3.1.18). Catalysed by D-serine dehydratase: ETAC_04065.
  L-Serine <=> Dehydroalanine. L-Serine <=> Dehydroalanine + H2O (R00590, EC 4.3.1.17). Catalysed by L-serine dehydratase: ETAC_08440, ETAC_10710.
  L-Serine <=> L-Cysteine. L-Serine + Hydrogen sulfide <=> L-Cysteine + H2O (R00891, EC 4.2.1.22). Catalysed by cystathionine beta-synthase: ETAC_08810.
  L-Serine <=> 5,10-Methylenetetrahydromethanopterin. L-Serine + 5,6,7,8-Tetrahydromethanopterin <=> 5,10-Methylenetetrahydromethanopterin + Glycine + H2O (R09099, EC 2.1.2.1). Catalysed by glycine hydroxymethyltransferase: glyA.
  Chitobiose <=> N-Acetyl-D-glucosamine. Chitobiose + H2O <=> 2 N-Acetyl-D-glucosamine (R00022, EC 3.2.1.52). Catalysed by beta-N-acetylhexosaminidase: ETAC_08635; hexosaminidase: ETAC_12555.
  Uroporphyrinogen I <=> Coproporphyrinogen I. Uroporphyrinogen I <=> Coproporphyrinogen I + 4 CO2 (R04972, EC 4.1.1.37). Catalysed by uroporphyrinogen decarboxylase: ETAC_00750.
  Hydroxyproline <=> L-1-Pyrroline-3-hydroxy-5-carboxylate. Hydroxyproline + NAD+ <=> L-1-Pyrroline-3-hydroxy-5-carboxylate + NADH + H+ (R03291, EC 1.5.1.2). Catalysed by pyrroline-5-carboxylate reductase: ETAC_16220.
  Hydroxyproline <=> L-1-Pyrroline-3-hydroxy-5-carboxylate. Hydroxyproline + NADP+ <=> L-1-Pyrroline-3-hydroxy-5-carboxylate + NADPH + H+ (R03293, EC 1.5.1.2). Catalysed by pyrroline-5-carboxylate reductase: ETAC_16220.
  alpha-D-Ribose 1-phosphate <=> D-Ribose 5-phosphate (R01057, EC 5.4.2.2, 5.4.2.7). Catalysed by phosphoglucomutase: ETAC_12525; phosphopentomutase: ETAC_02365.
  UMP <=> UTP. UTP + H2O <=> UMP + Diphosphate (R00662, EC 3.6.1.9, 3.6.1.-). Catalysed by nucleoside triphosphate diphosphatase: mazG; nucleoside triphosphate pyrophosphatase: ETAC_14945; UTP pyrophosphatase: ETAC_01980.
  UMP <=> Uridine. UMP + H2O <=> Uridine + Orthophosphate (R00963, EC 3.1.3.5, 3.1.3.-). Catalysed by 5'-nucleotidase: ETAC_12600; 5'/3'-nucleotidase: surE; pyrimidine 5'-nucleotidase: ETAC_04475; 5'-nucleotidase / UDP-sugar diphosphatase: ushA.
  UMP <=> Uracil. UMP + Diphosphate <=> Uracil + 5-Phospho-alpha-D-ribose 1-diphosphate (R00966, EC 2.4.2.9). Catalysed by uracil phosphoribosyltransferase: ETAC_05190.
  UMP <=> Uridine. UTP + Uridine <=> UDP + UMP (R00967). Catalysed by uridine kinase: ETAC_05650.
  UMP <=> Uridine. GTP + Uridine <=> GDP + UMP (R00968, EC 2.7.1.48). Catalysed by uridine kinase: ETAC_05650.
  UMP <=> Uridine. ITP + Uridine <=> IDP + UMP (R00970). Catalysed by uridine kinase: ETAC_05650.
  UMP <=> Uridine. dGTP + Uridine <=> dGDP + UMP (R01880). Catalysed by uridine kinase: ETAC_05650.
  UMP <=> Uridine. dTTP + Uridine <=> dTDP + UMP (R02097). Catalysed by uridine kinase: ETAC_05650.
  UMP <=> Uridine. dCTP + Uridine <=> dCDP + UMP (R02327). Catalysed by uridine kinase: ETAC_05650.
  UMP <=> Uridine. dUTP + Uridine <=> dUDP + UMP (R02332). Catalysed by uridine kinase: ETAC_05650.
  UMP <=> Uracil. UMP + H2O <=> Uracil + D-Ribose 5-phosphate (R12955, EC 3.2.2.10). Catalysed by pyrimidine/purine-5'-nucleotide nucleosidase: ETAC_03490.
  Riboflavin <=> FMN. FMN + H2O <=> Riboflavin + Orthophosphate (R00548, EC 3.1.3.102, 3.1.3.2). Catalysed by 4-phytase / acid phosphatase: ETAC_06220; acid phosphatase (class B): aphA (ETAC_16670); acid phosphatase (class A): ETAC_06420; FMN hydrolase / 5-amino-6-(5-phospho-D-ribitylamino)uracil phosphatase: ETAC_00475.
  Thiamin diphosphate <=> Thiamin monophosphate. Thiamin diphosphate + H2O <=> Thiamin monophosphate + Orthophosphate (R00615, EC 3.6.1.-). Catalysed by ribosome biogenesis GTPase / thiamine phosphate phosphatase: ETAC_01490.
  Thiamin diphosphate <=> Thiamin triphosphate. Thiamin diphosphate + ADP <=> Thiamin triphosphate + AMP (R11319, EC 2.7.4.3). Catalysed by adenylate kinase: ETAC_04890.
  Inositol 1-phosphate <=> myo-Inositol. Inositol 1-phosphate + H2O <=> myo-Inositol + Orthophosphate (R01185, EC 3.1.3.25). Catalysed by myo-inositol-1(or 4)-monophosphatase: ETAC_13580.
  myo-Inositol <=> 2,4,6/3,5-Pentahydroxycyclohexanone. myo-Inositol + NAD+ <=> 2,4,6/3,5-Pentahydroxycyclohexanone + NADH + H+ (R01183, EC 1.1.1.18). Catalysed by myo-inositol 2-dehydrogenase / D-chiro-inositol 1-dehydrogenase: ETAC_07580.
  2,4,6/3,5-Pentahydroxycyclohexanone <=> 3D-3,5/4-Trihydroxycyclohexane-1,2-dione. 2,4,6/3,5-Pentahydroxycyclohexanone <=> 3D-3,5/4-Trihydroxycyclohexane-1,2-dione + H2O (R02782, EC 4.2.1.44). Catalysed by inosose dehydratase: ETAC_07610.
  3D-3,5/4-Trihydroxycyclohexane-1,2-dione <=> 5-Deoxy-D-glucuronate. 3D-3,5/4-Trihydroxycyclohexane-1,2-dione + H2O <=> 5-Deoxy-D-glucuronate (R08603, EC 3.7.1.22). Catalysed by 3D-(3,5/4)-trihydroxycyclohexane-1,2-dione acylhydrolase (decyclizing): ETAC_07575.
  5-Deoxy-D-glucuronate <=> 2-Deoxy-5-keto-D-gluconic acid (R08503, EC 5.3.1.30). Catalysed by 5-deoxy-glucuronate isomerase: ETAC_07615.
  Menaquinone <=> Menaquinol. Menaquinone + H+ + NADH <=> Menaquinol + NAD+ (R02964, EC 1.6.5.2). Catalysed by NAD(P)H dehydrogenase (quinone): ETAC_11065.
  2-Polyprenyl-6-methoxyphenol <=> 2-Polyprenyl-6-methoxy-1,4-benzoquinone. 2-Polyprenyl-6-methoxyphenol + Oxygen <=> 2-Polyprenyl-6-methoxy-1,4-benzoquinone + H2O (R08773, EC 1.14.13.-). Catalysed by 2-octaprenyl-6-methoxyphenol hydroxylase: ETAC_14170.
  2-Polyprenyl-6-methoxy-1,4-benzoquinone <=> 2-Polyprenyl-3-methyl-6-methoxy-1,4-benzoquinone. 2-Polyprenyl-6-methoxy-1,4-benzoquinone + S-Adenosyl-L-methionine <=> 2-Polyprenyl-3-methyl-6-methoxy-1,4-benzoquinone + S-Adenosyl-L-homocysteine (R08774). Catalysed by demethylmenaquinone methyltransferase / 2-methoxy-6-polyprenyl-1,4-benzoquinol methylase: ETAC_00590.
  2-Polyprenyl-3-methyl-6-methoxy-1,4-benzoquinone <=> 2-Polyprenyl-3-methyl-5-hydroxy-6-methoxy-1,4-benzoquinone. 2-Polyprenyl-3-methyl-6-methoxy-1,4-benzoquinone + Reduced acceptor + Oxygen <=> 2-Polyprenyl-3-methyl-5-hydroxy-6-methoxy-1,4-benzoquinone + Acceptor + H2O (R08775, EC 1.14.13.-). Catalysed by 3-demethoxyubiquinol 3-hydroxylase: ubiF.
  Links Ubiquinol and Ubiquinone. 2 Ubiquinol + Oxygen + 4 H+ <=> 2 Ubiquinone + 2 H2O + 4 H+ (R11325, EC 7.1.1.7). Catalysed by cytochrome bd ubiquinol oxidase subunit I: ETAC_12400, ETAC_14410; cytochrome bd ubiquinol oxidase subunit II: ETAC_12395, ETAC_14405.
  meso-2,6-Diaminoheptanedioate <=> UDP-N-acetylmuramoyl-L-alanyl-gamma-D-glutamyl-meso-2,6-diaminopimelate. ATP + UDP-N-acetylmuramoyl-L-alanyl-D-glutamate + meso-2,6-Diaminoheptanedioate <=> ADP + Orthophosphate + UDP-N-acetylmuramoyl-L-alanyl-gamma-D-glutamyl-meso-2,6-diaminopimelate (R02788, EC 6.3.2.13). Catalysed by UDP-N-acetylmuramoyl-L-alanyl-D-glutamate--2,6-diaminopimelate ligase: murE (ETAC_03060).
  UDP-N-acetylmuramoyl-L-alanyl-gamma-D-glutamyl-meso-2,6-diaminopimelate <=> UDP-N-acetylmuramoyl-L-alanyl-D-glutamyl-6-carboxy-L-lysyl-D-alanyl-D-alanine. ATP + UDP-N-acetylmuramoyl-L-alanyl-gamma-D-glutamyl-meso-2,6-diaminopimelate + D-Alanyl-D-alanine <=> ADP + Orthophosphate + UDP-N-acetylmuramoyl-L-alanyl-D-glutamyl-6-carboxy-L-lysyl-D-alanyl-D-alanine (R04617, EC 6.3.2.10). Catalysed by UDP-N-acetylmuramoyl-tripeptide--D-alanyl-D-alanine ligase: murF (ETAC_03065).
  UDP-N-acetylmuramoyl-L-alanyl-D-glutamyl-6-carboxy-L-lysyl-D-alanyl-D-alanine <=> Undecaprenyl-diphospho-N-acetylmuramoyl-L-alanyl-D-glutamyl-meso-2,6-diaminopimeloyl-D-alanyl-D-alanine. UDP-N-acetylmuramoyl-L-alanyl-D-glutamyl-6-carboxy-L-lysyl-D-alanyl-D-alanine + di-trans,poly-cis-Undecaprenyl phosphate <=> UMP + Undecaprenyl-diphospho-N-acetylmuramoyl-L-alanyl-D-glutamyl-meso-2,6-diaminopimeloyl-D-alanyl-D-alanine (R05630, EC 2.7.8.13). Catalysed by phospho-N-acetylmuramoyl-pentapeptide-transferase: mraY (ETAC_03070).
  Undecaprenyl-diphospho-N-acetylmuramoyl-L-alanyl-D-glutamyl-meso-2,6-diaminopimeloyl-D-alanyl-D-alanine <=> Undecaprenyl-diphospho-N-acetylmuramoyl-(N-acetylglucosamine)-L-alanyl-D-glutamyl-meso-2,6-diaminopimeloyl-D-alanyl-D-alanine. Undecaprenyl-diphospho-N-acetylmuramoyl-L-alanyl-D-glutamyl-meso-2,6-diaminopimeloyl-D-alanyl-D-alanine + UDP-N-acetyl-alpha-D-glucosamine <=> Undecaprenyl-diphospho-N-acetylmuramoyl-(N-acetylglucosamine)-L-alanyl-D-glutamyl-meso-2,6-diaminopimeloyl-D-alanyl-D-alanine + UDP (R05032, EC 2.4.1.227). Catalysed by UDP-N-acetylglucosamine--N-acetylmuramyl-(pentapeptide) pyrophosphoryl-undecaprenol N-acetylglucosamine transferase: murG (ETAC_03085).
  UDP-glucose <=> D-Glucose 1-phosphate. UDP-glucose + H2O <=> UMP + D-Glucose 1-phosphate (R00287, EC 3.6.1.9). Catalysed by nucleoside triphosphate diphosphatase: mazG.
  Sucrose <=> D-Glucose + D-Fructose. Sucrose + H2O <=> D-Fructose + D-Glucose (R00801, EC 3.2.1.20). Catalysed by alpha-glucosidase: ETAC_04545.
  UDP-glucose <=> Cellulose. UDP-glucose + Cellulose <=> UDP + Cellulose (R02889, EC 2.4.1.12). Catalysed by cellulose synthase (UDP-forming): bcsA (ETAC_16145).
  Cellobiose <=> D-Glucose. Cellobiose + H2O <=> 2 D-Glucose (R00306, EC 3.2.1.21). Catalysed by beta-glucosidase: ETAC_00100, ETAC_11200, ETAC_13785.
  Cellodextrin <=> Cellobiose. Cellodextrin + (n-2) H2O <=> (n-2) D-Glucose + Cellobiose (R02887, EC 3.2.1.21). Catalysed by beta-glucosidase: ETAC_00100, ETAC_11200, ETAC_13785.
  beta-D-Glucoside <=> D-Glucose. beta-D-Glucoside + H2O <=> D-Glucose + ROH (R03527, EC 3.2.1.21). Catalysed by beta-glucosidase: ETAC_00100, ETAC_11200, ETAC_13785.
  O-Succinyl-L-homoserine <=> 2-Oxobutanoate. O-Succinyl-L-homoserine + H2O <=> 2-Oxobutanoate + Succinate + Ammonia (R00999, EC 2.5.1.48). Catalysed by cystathionine gamma-synthase: ETAC_16270.
  O-Succinyl-L-homoserine <=> L-Homocysteine. O-Succinyl-L-homoserine + Hydrogen sulfide <=> L-Homocysteine + Succinate (R01288, EC 2.5.1.48). Catalysed by cystathionine gamma-synthase: ETAC_16270.
  Indolepyruvate <=> Indole-3-acetaldehyde. Indolepyruvate <=> Indole-3-acetaldehyde + CO2 (R01974, EC 4.1.1.74). Catalysed by indolepyruvate decarboxylase: Pyruvate decarboxylase (ETAC_08820).
  Formylanthranilate <=> Anthranilate. Formylanthranilate + H2O <=> Formate + Anthranilate (R00988, EC 3.5.1.9). Catalysed by arylformamidase: ETAC_05250.
  3-Hydroxyanthranilate <=> Cinnavalininate. 2 3-Hydroxyanthranilate + 4 Oxygen <=> Cinnavalininate + 2 Superoxide + 2 Hydrogen peroxide + 2 H+ (R02670, EC 1.11.1.21, 1.11.1.6). Catalysed by catalase: ETAC_06465; catalase-peroxidase: ETAC_04265.
  Nicotinate D-ribonucleotide <=> Nicotinate. Nicotinate D-ribonucleotide + Diphosphate + ADP + Orthophosphate <=> Nicotinate + 5-Phospho-alpha-D-ribose 1-diphosphate + ATP + H2O + H+ (R01724, EC 6.3.4.21). Catalysed by nicotinate phosphoribosyltransferase: ETAC_05895.
  Nicotinate <=> Nicotinamide. Nicotinamide + H2O <=> Nicotinate + Ammonia (R01268, EC 3.5.1.19). Catalysed by nicotinamidase/pyrazinamidase: ETAC_06995.
  Nicotinate D-ribonucleotide <=> Deamino-NAD+. Deamino-NAD+ + H2O <=> AMP + Nicotinate D-ribonucleotide (R03004, EC 3.6.1.22, 3.6.1.9). Catalysed by NAD+ diphosphatase: nudC (ETAC_00745); nucleoside triphosphate diphosphatase: mazG.
  Nicotinate D-ribonucleotide <=> Nicotinate D-ribonucleoside. Nicotinate D-ribonucleotide + H2O <=> Nicotinate D-ribonucleoside + Orthophosphate (R03346, EC 3.1.3.5). Catalysed by 5'-nucleotidase: ETAC_12600; 5'/3'-nucleotidase: surE; 5'-nucleotidase / UDP-sugar diphosphatase: ushA.
  Nicotinate D-ribonucleoside <=> Nicotinate. Nicotinate D-ribonucleoside + Orthophosphate <=> Nicotinate + alpha-D-Ribose 1-phosphate + H+ (R02295, EC 2.4.2.1). Catalysed by purine-nucleoside phosphorylase: ETAC_13390; purine-nucleoside phosphorylase: ETAC_02370.
  NAD+ <=> NADP+. ATP + NAD+ <=> ADP + NADP+ (R00104, EC 2.7.1.23). Catalysed by NAD+ kinase: ppnK (ETAC_13225).
  NAD+ <=> NADP+. NADPH + NAD+ <=> NADP+ + NADH (R00112, EC 1.6.1.1). Catalysed by NAD(P) transhydrogenase: ETAC_16700.
  NAD+ <=> Nicotinamide. NAD+ + Histone N6-acetyl-L-lysine + H2O <=> Nicotinamide + Histone-L-lysine + O-Acetyl-ADP-ribose + H+ (R10633, EC 2.3.1.286). Catalysed by NAD-dependent protein deacetylase/lipoamidase: ETAC_09800.
  NAD+ <=> Nicotinamide. NAD+ + Protein N6-acetyl-L-lysine + H2O <=> Nicotinamide + Protein lysine + O-Acetyl-ADP-ribose + H+ (R10634, EC 2.3.1.286). Catalysed by NAD-dependent protein deacetylase/lipoamidase: ETAC_09800.
  NAD+ <=> NADP+. NADPH + NAD+ + H+ <=> NADP+ + NADH + H+ (R13176, EC 7.1.1.1). Catalysed by proton-translocating NAD(P)+ transhydrogenase subunit alpha: pntA (ETAC_08025); proton-translocating NAD(P)+ transhydrogenase subunit beta: pntB (ETAC_08020).
  dGDP <=> dGTP. dGTP + Pyruvate <=> dGDP + Phosphoenolpyruvate (R01858, EC 2.7.1.40). Catalysed by pyruvate kinase: ETAC_06800, ETAC_08480.
  dGDP <=> dGMP. ATP + dGMP <=> ADP + dGDP (R02090, EC 2.7.4.8). Catalysed by guanylate kinase: gmk.
  dCDP <=> dCMP. ATP + dCMP <=> ADP + dCDP (R01665, EC 2.7.4.25). Catalysed by CMP/dCMP kinase: cmk.
  L-Alanine <=> D-Alanine (R00401, EC 5.1.1.1). Catalysed by alanine racemase: alr (ETAC_01010).
  L-Arginine <=> D-Arginine (R00567, EC 5.1.1.10). Catalysed by amino-acid racemase: ETAC_05520.
  Indole <=> L-Tryptophan. L-Tryptophan + H2O <=> Indole + Pyruvate + Ammonia (R00673, EC 4.1.99.1). Catalysed by tryptophanase: tnaA (ETAC_04050).
  Indole <=> L-Tryptophan. L-Serine + Indole <=> L-Tryptophan + H2O (R00674, EC 4.2.1.20). Catalysed by tryptophan synthase alpha chain: ETAC_07175; tryptophan synthase beta chain: ETAC_07180.
  Pyridoxal phosphate <=> Pyridoxamine phosphate. Pyridoxamine phosphate + H2O + Oxygen <=> Pyridoxal phosphate + Ammonia + Hydrogen peroxide (R00277, EC 1.4.3.5). Catalysed by pyridoxamine 5'-phosphate oxidase: ETAC_07750.
  Pyridoxamine phosphate <=> Pyridoxamine. ATP + Pyridoxamine <=> ADP + Pyridoxamine phosphate (R02493, EC 2.7.1.35). Catalysed by pyridoxine kinase: ETAC_07760.
  D-Gluconic acid <=> 6-Phospho-D-gluconate. ATP + D-Gluconic acid <=> ADP + 6-Phospho-D-gluconate (R01737, EC 2.7.1.12). Catalysed by gluconokinase: gntK (ETAC_00525).
  2-Dehydro-3-deoxy-D-gluconate <=> (4S)-4,6-Dihydroxy-2,5-dioxohexanoate. 2-Dehydro-3-deoxy-D-gluconate + NAD+ <=> (4S)-4,6-Dihydroxy-2,5-dioxohexanoate + NADH + H+ (R01542, EC 1.1.1.127). Catalysed by 2-dehydro-3-deoxy-D-gluconate 5-dehydrogenase: ETAC_08675.
  O-Phospho-L-serine <=> L-Cysteine. O-Phospho-L-serine + Hydrogen sulfide <=> L-Cysteine + Orthophosphate (R07274, EC 2.5.1.47). Catalysed by cysteine synthase: ETAC_05445.
  Thiamine <=> Thiamin monophosphate. ATP + Thiamine <=> ADP + Thiamin monophosphate (R02134, EC 2.7.1.89). Catalysed by thiamine kinase: ETAC_08640.
  Thymine <=> Thymidine. Thymidine + Orthophosphate <=> Thymine + 2-Deoxy-D-ribose 1-phosphate (R01570, EC 2.4.2.2, 2.4.2.4). Catalysed by thymidine phosphorylase: ETAC_02360; purine/pyrimidine-nucleoside phosphorylase: ETAC_05110.
  Thymidine <=> dTMP. ATP + Thymidine <=> ADP + dTMP (R01567, EC 2.7.1.21). Catalysed by thymidine kinase: ETAC_07075.
  dTTP <=> dTMP. dTTP + H2O <=> dTMP + Diphosphate (R11323, EC 3.6.1.9, 3.6.1.-). Catalysed by nucleoside triphosphate diphosphatase: mazG; nucleoside triphosphate pyrophosphatase: ETAC_14945.
  dTMP <=> Thymine. dTMP + H2O <=> Thymine + 2-Deoxy-D-ribose 1-phosphate (R12956, EC 3.2.2.10). Catalysed by pyrimidine/purine-5'-nucleotide nucleosidase: ETAC_03490.
  Thymidine <=> dTMP. dTMP + H2O <=> Thymidine + Orthophosphate (R01569, EC 3.1.3.5, 3.1.3.89, 3.1.3.-). Catalysed by 5'-nucleotidase: ETAC_12600; 5'/3'-nucleotidase: surE; 5'-deoxynucleotidase: ETAC_11305; pyrimidine 5'-nucleotidase: ETAC_04475; 5'-nucleotidase / UDP-sugar diphosphatase: ushA.
  7,8-Diaminononanoate <=> 8-Amino-7-(carboxyamino)nonanoate. 7,8-Diaminononanoate + CO2 <=> 8-Amino-7-(carboxyamino)nonanoate (R12933, EC 6.3.3.3). Catalysed by dethiobiotin synthetase: ETAC_07870, ETAC_12250.
  Biotin <=> Biotinyl-5'-AMP. ATP + Biotin <=> Diphosphate + Biotinyl-5'-AMP (R01074, EC 6.3.4.15). Catalysed by BirA family transcriptional regulator, biotin operon repressor / biotin---[acetyl-CoA-carboxylase] ligase: ETAC_00675.
  Biotinyl-5'-AMP <=> Holo-[carboxylase]. Biotinyl-5'-AMP + Apo-[carboxylase] <=> AMP + Holo-[carboxylase] (R05145, EC 6.3.4.15). Catalysed by BirA family transcriptional regulator, biotin operon repressor / biotin---[acetyl-CoA-carboxylase] ligase: ETAC_00675.
  HCO3- <=> CO2. HCO3- + H+ <=> CO2 + H2O (R10092, EC 4.2.1.1). Catalysed by carbonic anhydrase: ETAC_03245.
  Starch <=> Dextrin. Starch <=> Dextrin + Maltose (R02112, EC 3.2.1.1). Catalysed by alpha-amylase: malS (ETAC_07620).
  Maltodextrin <=> Maltose. Maltodextrin + H2O <=> Maltose (R11262, EC 3.2.1.1). Catalysed by alpha-amylase: malS.
  Maltose <=> D-Glucose. Maltose + H2O <=> 2 D-Glucose (R00028, EC 3.2.1.20). Catalysed by alpha-glucosidase: ETAC_04545.
  Maltose <=> D-Glucose. Amylose + n D-Glucose <=> n Maltose (R05196, EC 2.4.1.25). Catalysed by 4-alpha-glucanotransferase: malQ.
  Tetrahydrobiopterin <=> 7,8-Dihydrobiopterin. Tetrahydrobiopterin + NADP+ <=> 7,8-Dihydrobiopterin + NADPH + H+ (R11765, EC 1.5.1.3). Catalysed by dihydrofolate reductase: folA.
  Naringenin <=> Naringenin 7-O-beta-D-glucoside. Naringenin 7-O-beta-D-glucoside + H2O <=> Naringenin + beta-D-Glucose (R13081, EC 3.2.1.21). Catalysed by beta-glucosidase: ETAC_00100, ETAC_11200, ETAC_13785.
  N-Acetylneuraminate <=> N-Acetyl-D-mannosamine. N-Acetylneuraminate <=> N-Acetyl-D-mannosamine + Pyruvate (R01811, EC 4.1.3.3). Catalysed by N-acetylneuraminate lyase: ETAC_04430, ETAC_06530.
  (S)-4-Hydroxymandelonitrile <=> Dhurrin. Dhurrin + H2O <=> (S)-4-Hydroxymandelonitrile + beta-D-Glucose (R10035, EC 3.2.1.21). Catalysed by beta-glucosidase: ETAC_00100, ETAC_11200, ETAC_13785.
  Galactosylceramide <=> GM4. Galactosylceramide + N-Acetylneuraminate <=> GM4 + H2O (R04018, EC 3.2.1.18). Catalysed by sialidase-1: ETAC_05915.
  Galactosylceramide <=> Sulfatide. Sulfatide + H2O <=> Galactosylceramide + Sulfate (R04856, EC 3.1.6.1). Catalysed by arylsulfatase: ETAC_12160.
  Reduced FMN <=> Prenylated FMNH2. Dimethylallyl phosphate + Reduced FMN <=> Prenylated FMNH2 + Orthophosphate (R11225, EC 2.5.1.129). Catalysed by flavin prenyltransferase: ETAC_11400.
  Trimethylamine <=> Trimethylamine N-oxide. Trimethylamine + 2 Ferricytochrome c + H2O <=> Trimethylamine N-oxide + 2 Ferrocytochrome c + 2 H+ (R02560, EC 1.7.2.3). Catalysed by trimethylamine-N-oxide reductase (cytochrome c): ETAC_01285; trimethylamine-N-oxide reductase (cytochrome c): ETAC_10795.
  Molybdoenzyme molybdenum cofactor <=> Cytidylyl molybdenum cofactor. Molybdoenzyme molybdenum cofactor + CTP <=> Cytidylyl molybdenum cofactor + Diphosphate (R11582, EC 2.7.7.76). Catalysed by molybdenum cofactor cytidylyltransferase: ETAC_15105.
  Propanoate <=> Propanoyl-CoA. ATP + Propanoate + CoA <=> AMP + Diphosphate + Propanoyl-CoA (R00925, EC 6.2.1.1). Catalysed by acetyl-CoA synthetase: ETAC_00790.
  Propanoate <=> Propanoyl phosphate. ATP + Propanoate <=> ADP + Propanoyl phosphate (R01353, EC 2.7.2.1, 2.7.2.15). Catalysed by acetate kinase: ETAC_11335; propionate kinase: ETAC_04285.
  D-Galactosamine 6-phosphate <=> D-Tagatose 6-phosphate. D-Galactosamine 6-phosphate + H2O <=> D-Tagatose 6-phosphate + Ammonia (R08365, EC 3.5.99.-). Catalysed by D-galactosamine 6-phosphate deaminase/isomerase: agaS (ETAC_03275), agaS (ETAC_12200).
  D-Tagatose 6-phosphate <=> D-Tagatose 1,6-bisphosphate. D-Tagatose 6-phosphate + ATP <=> D-Tagatose 1,6-bisphosphate + ADP (R03236, EC 2.7.1.11). Catalysed by 6-phosphofructokinase 1: ETAC_16370; 6-phosphofructokinase 2: ETAC_08365.
  D-Tagatose 1,6-bisphosphate <=> D-Glyceraldehyde 3-phosphate. D-Tagatose 1,6-bisphosphate <=> Glycerone phosphate + D-Glyceraldehyde 3-phosphate (R01069, EC 4.1.2.40). Catalysed by tagatose 1,6-diphosphate aldolase GatY/KbaY: ETAC_12150; D-tagatose-1,6-bisphosphate aldolase subunit GatZ/KbaZ: ETAC_12205.
  D-Tagatose 6-phosphate <=> D-Tagatose 1,6-bisphosphate. CTP + D-Tagatose 6-phosphate <=> CDP + D-Tagatose 1,6-bisphosphate (R03237, EC 2.7.1.11). Catalysed by 6-phosphofructokinase 1: ETAC_16370; 6-phosphofructokinase 2: ETAC_08365.
  D-Tagatose 6-phosphate <=> D-Tagatose 1,6-bisphosphate. UTP + D-Tagatose 6-phosphate <=> UDP + D-Tagatose 1,6-bisphosphate (R03238, EC 2.7.1.11). Catalysed by 6-phosphofructokinase 1: ETAC_16370; 6-phosphofructokinase 2: ETAC_08365.
  D-Tagatose 6-phosphate <=> D-Tagatose 1,6-bisphosphate. ITP + D-Tagatose 6-phosphate <=> IDP + D-Tagatose 1,6-bisphosphate (R03239, EC 2.7.1.11). Catalysed by 6-phosphofructokinase 1: ETAC_16370; 6-phosphofructokinase 2: ETAC_08365.
  myo-Inositol 4-phosphate <=> myo-Inositol. myo-Inositol 4-phosphate + H2O <=> myo-Inositol + Orthophosphate (R01186, EC 3.1.3.25). Catalysed by myo-inositol-1(or 4)-monophosphatase: ETAC_13580.
  Glycerone <=> Glycerone phosphate. Phosphoenolpyruvate + Glycerone <=> Pyruvate + Glycerone phosphate (R01012, EC 2.7.1.121). Catalysed by phosphoenolpyruvate---glycerone phosphotransferase subunit DhaK: ETAC_05370; phosphoenolpyruvate---glycerone phosphotransferase subunit DhaL: ETAC_05375.
  Glycerone <=> Glycerol. Glycerol + NAD+ <=> Glycerone + NADH + H+ (R01034, EC 1.1.1.6). Catalysed by glycerol dehydrogenase: ETAC_04300.
  Putrescine <=> N-Acetylputrescine. Acetyl-CoA + Putrescine <=> CoA + N-Acetylputrescine (R01154, EC 2.3.1.57). Catalysed by diamine N-acetyltransferase: ETAC_05175.
  5-Hydroxy-N-formylkynurenine <=> 5-Hydroxykynurenine. 5-Hydroxy-N-formylkynurenine + H2O <=> 5-Hydroxykynurenine + Formate (R04911, EC 3.5.1.9). Catalysed by arylformamidase: ETAC_05250.
  3,4-Dihydroxymandelaldehyde <=> 3,4-Dihydroxyphenylethyleneglycol. 3,4-Dihydroxyphenylethyleneglycol + NAD+ <=> 3,4-Dihydroxymandelaldehyde + NADH + H+ (R04880, EC 1.1.1.1). Catalysed by acetaldehyde dehydrogenase / alcohol dehydrogenase: ETAC_07080; alcohol dehydrogenase: ETAC_03725.
  Creatinine <=> N-Methylhydantoin. Creatinine + H2O <=> N-Methylhydantoin + Ammonia (R02922, EC 3.5.4.21). Catalysed by cytosine/creatinine deaminase: ETAC_15510.
  L-Glutamate 5-semialdehyde <=> L-Glutamate. L-Glutamate 5-semialdehyde + NAD+ + H2O <=> L-Glutamate + NADH + H+ (R00245, EC 1.2.1.88). Catalysed by RHH-type transcriptional regulator, proline utilization regulon repressor / proline dehydrogenase / delta 1-pyrroline-5-carboxylate dehydrogenase: ETAC_07630.
  3'-Phosphoadenylyl sulfate <=> Adenylyl sulfate. 3'-Phosphoadenylyl sulfate + H2O <=> Adenylyl sulfate + Orthophosphate (R00508, EC 3.1.3.7). Catalysed by 3'(2'), 5'-bisphosphate nucleotidase: ETAC_01640.
  Raffinose <=> Sucrose. Raffinose + H2O <=> D-Galactose + Sucrose (R01103, EC 3.2.1.22). Catalysed by alpha-galactosidase: ETAC_08755, ETAC_14505.
  Melibiose <=> D-Glucose. Melibiose + H2O <=> D-Galactose + D-Glucose (R01101, EC 3.2.1.22). Catalysed by alpha-galactosidase: ETAC_08755, ETAC_14505.
  D-Gal alpha 1->6D-Gal alpha 1->6D-Glucose <=> D-Galactose. D-Gal alpha 1->6D-Gal alpha 1->6D-Glucose + H2O <=> D-Galactose + Melibiose (R05549, EC 3.2.1.22). Catalysed by alpha-galactosidase: ETAC_08755, ETAC_14505.
  Raffinose <=> Stachyose. Stachyose + H2O <=> Raffinose + D-Galactose (R03634, EC 3.2.1.22). Catalysed by alpha-galactosidase: ETAC_08755, ETAC_14505.
  sn-Glycerol 3-phosphate <=> Glycerone phosphate. sn-Glycerol 3-phosphate + NAD+ <=> Glycerone phosphate + NADH + H+ (R00842, EC 1.1.1.94). Catalysed by glycerol-3-phosphate dehydrogenase (NAD(P)+): gpsA (ETAC_16610).
  sn-Glycerol 3-phosphate <=> Glycerone phosphate. sn-Glycerol 3-phosphate + NADP+ <=> Glycerone phosphate + NADPH + H+ (R00844, EC 1.1.1.94). Catalysed by glycerol-3-phosphate dehydrogenase (NAD(P)+): gpsA.
  sn-Glycerol 3-phosphate <=> Glycerol. ATP + Glycerol <=> ADP + sn-Glycerol 3-phosphate (R00847, EC 2.7.1.30). Catalysed by glycerol kinase: ETAC_16330.
  sn-Glycerol 3-phosphate <=> Glycerone phosphate. sn-Glycerol 3-phosphate + FAD <=> Glycerone phosphate + FADH2 (R00848, EC 1.1.5.3). Catalysed by glycerol-3-phosphate dehydrogenase: glpA (ETAC_14850), glpD (ETAC_15800); glycerol-3-phosphate dehydrogenase subunit C: glpC (ETAC_14840).
  sn-Glycerol 3-phosphate <=> 1-Acyl-sn-glycerol 3-phosphate. Acyl phosphate + sn-Glycerol 3-phosphate <=> 1-Acyl-sn-glycerol 3-phosphate + Orthophosphate (R12241, EC 2.3.1.275). Catalysed by acyl phosphate:glycerol-3-phosphate acyltransferase: ETAC_02230.
  1,2-Diacyl-sn-glycerol <=> Phosphatidate. ATP + 1,2-Diacyl-sn-glycerol <=> ADP + Phosphatidate (R02240, EC 2.7.1.107). Catalysed by diacylglycerol kinase (ATP): ETAC_00920.
  N-Acetyl-D-glucosamine 6-phosphate <=> D-Glucosamine 6-phosphate. N-Acetyl-D-glucosamine 6-phosphate + H2O <=> D-Glucosamine 6-phosphate + Acetate (R02059, EC 3.5.1.25). Catalysed by N-acetylglucosamine-6-phosphate deacetylase: ETAC_12585.
  N-Acetyl-D-glucosamine 6-phosphate <=> N-Acetyl-D-mannosamine 6-phosphate (R02087, EC 5.1.3.9). Catalysed by N-acylglucosamine-6-phosphate 2-epimerase: ETAC_02530.
  N-Acetyl-D-glucosamine 6-phosphate <=> N-Acetylmuramic acid 6-phosphate. (R)-Lactate + N-Acetyl-D-glucosamine 6-phosphate <=> N-Acetylmuramic acid 6-phosphate + H2O (R08555, EC 4.2.1.126). Catalysed by N-acetylmuramic acid 6-phosphate etherase: ETAC_04385.
  Ethylene glycol <=> Glycolaldehyde. Ethylene glycol + NAD+ <=> Glycolaldehyde + NADH + H+ (R01781, EC 1.1.1.77). Catalysed by lactaldehyde reductase: ETAC_01260.
  Phytic acid <=> Inositol 1,2,3,5,6-pentakisphosphate. Phytic acid + H2O <=> Inositol 1,2,3,5,6-pentakisphosphate + Orthophosphate (R03372, EC 3.1.3.26). Catalysed by 4-phytase / acid phosphatase: ETAC_06220.
  Lactosylceramide <=> Globotriaosylceramide. H2O + Globotriaosylceramide <=> D-Galactose + Lactosylceramide (R05961, EC 3.2.1.22). Catalysed by alpha-galactosidase: ETAC_08755, ETAC_14505.
  Globotriaosylceramide <=> Globoside. H2O + Globoside <=> N-Acetyl-D-galactosamine + Globotriaosylceramide (R05963, EC 3.2.1.52). Catalysed by hexosaminidase: ETAC_12555.
  GM3 <=> GM2. GM2 + H2O <=> GM3 + N-Acetyl-D-galactosamine (R06004, EC 3.2.1.52). Catalysed by hexosaminidase: ETAC_12555.
  5-Dehydro-4-deoxy-D-glucuronate <=> (4S)-4,6-Dihydroxy-2,5-dioxohexanoate (R04383, EC 5.3.1.17). Catalysed by 4-deoxy-L-threo-5-hexosulose-uronate ketol-isomerase: ETAC_08670.
  CDP-diacylglycerol <=> Phosphatidylglycerophosphate. CDP-diacylglycerol + sn-Glycerol 3-phosphate <=> CMP + Phosphatidylglycerophosphate (R01801, EC 2.7.8.5). Catalysed by CDP-diacylglycerol---glycerol-3-phosphate 3-phosphatidyltransferase: ETAC_09460.
  Cardiolipin <=> Phosphatidylglycerol. 2 Phosphatidylglycerol <=> Cardiolipin + Glycerol (R07390, EC 2.7.8.-). Catalysed by cardiolipin synthase A/B: cls (ETAC_07120).
  D-Glucose 6-phosphate <=> D-Glucose. ATP + D-Glucose <=> ADP + D-Glucose 6-phosphate (R00299, EC 2.7.1.2). Catalysed by glucokinase: glk.
  D-Glucose 6-phosphate <=> D-Fructose 6-phosphate (R00771, EC 5.3.1.9). Catalysed by glucose-6-phosphate isomerase: pgi.
  D-Ornithine <=> Putrescine. D-Ornithine <=> Putrescine + CO2 (R12304, EC 4.1.1.116). Catalysed by D-ornithine/D-lysine decarboxylase: ETAC_14815.
  Lactosylceramide sulfate <=> Gangliotriaosylceramide-II3 sulfate. Gangliotriaosylceramide-II3 sulfate + H2O <=> Lactosylceramide sulfate + N-Acetyl-D-galactosamine (R12963, EC 3.2.1.52). Catalysed by hexosaminidase: ETAC_12555.
  Cys-Gly <=> Glycine + L-Cysteine. Cys-Gly + H2O <=> L-Cysteine + Glycine (R00899, EC 3.4.11.2, 3.4.13.-). Catalysed by aminopeptidase N: pepN (ETAC_05900); dipeptidase D: ETAC_03830.
